Legionella pneumophila subsp. pneumophila str. Philadelphia 1 (ModelSEED/ProjectNotebooks): beta-Alanine metabolism
Organism: Legionella pneumophila subsp. pneumophila str. Philadelphia 1
3 reactions and 3 genes.
The model file names no subsystems; reactions are grouped by the subsystem or pathway that their identifiers have in BiGG, VMH, KEGG or MetaCyc, so a group may be only a fragment of its pathway.

1. 3-Oxopropanoate:NAD+ oxidoreductase (decarboxylating,, EC 1.2.1.18, 1.2.1.27
   3-Oxopropanoate + NAD + CoA <-> CO2 + NADH + Acetyl-CoA  (cytosol)
   Genes: peg_1287

2. L-Aspartate 1-carboxy-lyase, EC 4.1.1.11, 4.1.1.15
   L-Aspartate + H+ -> CO2 + beta-Alanine  (cytosol)
   Genes: peg_2867

3. (R)-Pantoate:beta-alanine ligase (AMP-forming), EC 6.3.2.1
   beta-Alanine + ATP + Pantoate -> PPi + PAN + AMP  (cytosol)
   Genes: peg_2612

Genes: peg_1287, peg_2867, peg_2612